Path2Models BMID000000142355: Sulfur metabolism
Organism: Faecalibacterium prausnitzii SL3/3
3 reactions and 4 genes.
The model assigns no subsystems; reactions are grouped by the KEGG pathway of their KEGG reaction, so a group may be only a fragment of its pathway. Arrows are two-way because the pipeline did not curate directions.

1. O3-acetyl-L-serine:hydrogen-sulfide 2-amino-2-carboxyethyltransferase, EC 2.5.1.47, 2.5.1.49, 2.5.1.65, 4.2.99.8
   acetate + L-cysteine zwitterion ⇌ O-acetyl-L-serine zwitterion + hydrogen sulfide  (intracellular)
   Genes: FPR_12050

2. acetyl-CoA:L-serine O-acetyltransferase, EC 2.3.1.30
   CoA + O-acetyl-L-serine zwitterion ⇌ acetyl-CoA(4-) + L-serine  (intracellular)
   Genes: FPR_02580 or FPR_16740

3. Succinyl-CoA:L-homoserine O-succinyltransferase, EC 2.3.1.46
   CoA + O-succinyl-L-homoserinate(1-) ⇌ L-homoserine zwitterion + succinyl-CoA(5-)  (intracellular)
   Genes: FPR_06430

Genes: FPR_12050, FPR_02580, FPR_16740, FPR_06430